Inorganic Ion Transport and Metabolism in an organism or community that the file does not name
Subsystem of NT5013 (franciscozorrilla/melanie_screen_GEMs), a genome-scale metabolic model of an organism or community that the file does not name. It holds 26 reactions and 15 genes.
The model file names no subsystems; reactions are grouped by the subsystem or pathway that their identifiers have in BiGG, VMH, KEGG or MetaCyc, so a group may be only a fragment of its pathway.

- Calcium [cytosol] + Sodium [periplasm] <=> Sodium [cytosol] + Calcium [periplasm]. Calcium / sodium antiporter (1:1), encoded by NZ_CABKNR010000014_1_151.
- H+ [cytosol] + 2 Chloride [periplasm] => 2 Chloride [cytosol] + H+ [periplasm]. Chloride transport out via proton antiport (2:1) (periplasm), no gene assigned.
- ATP [cytosol] + Co2+ [cytosol] + H2O [cytosol] => ADP [cytosol] + H+ [cytosol] + Phosphate [cytosol] + Co2+ [periplasm]. Cobalt (Co+2) ABC transporter (periplasm), encoded by NZ_CABKNR010000013_1_200.
- 4 Cu+ + 4 H+ + O2 => 4 Cu2+ + 2 H2O in the periplasm. Cuprous Oxidase (Cu+1) (EC 1.16.3), no gene assigned.
- ATP [cytosol] + Cu2+ [cytosol] + H2O [cytosol] => ADP [cytosol] + H+ [cytosol] + Phosphate [cytosol] + Cu2+ [periplasm]. Copper (Cu+2) ABC transporter (periplasm) (EC 3.6.3.4), encoded by NZ_CABKNR010000013_1_200.
- Reduced FMN + O2 + Sulfoacetate => FMN + Glyoxylate + H+ + H2O + Sulfite in the cytosol. FMNH2-dependent monooxygenase (sulfoacetate), no gene assigned.
- ATP [cytosol] + H2O [cytosol] + Fe2+ [periplasm] => ADP [cytosol] + Fe2+ [cytosol] + H+ [cytosol] + Phosphate [cytosol]. Iron (II) transport via ABC system (periplasm), encoded by NZ_CABKNR010000016_1_116.
- ATP [cytosol] + H2O [cytosol] + Hg2+ [cytosol] => ADP [cytosol] + H+ [cytosol] + Phosphate [cytosol] + Hg2+ [periplasm]. Mercury (Hg+2) ABC transporter (periplasm), encoded by NZ_CABKNR010000013_1_200.
- H+ [periplasm] + Potassium [periplasm] => H+ [cytosol] + Potassium [cytosol]. Potassium transport in via proton symport (periplasm), encoded by NZ_CABKNR010000011_1_752 or NZ_CABKNR010000015_1_47.
- ATP [cytosol] + H2O [cytosol] + Mn2+ [periplasm] => ADP [cytosol] + H+ [cytosol] + Mn2+ [cytosol] + Phosphate [cytosol]. Manganese Mn2 transport via ABC system periplasm (EC 3.6.3.35), encoded by NZ_CABKNR010000016_1_204 and NZ_CABKNR010000016_1_205 and NZ_CABKNR010000016_1_206.
- ATP [cytosol] + H2O [cytosol] + Molybdate [periplasm] => ADP [cytosol] + H+ [cytosol] + Molybdate [cytosol] + Phosphate [cytosol]. Molybdate transport via ABC system (periplasm) (EC 3.6.3.29), encoded by NZ_CABKNR010000014_1_106 or NZ_CABKNR010000015_1_60.
- Ammonium [periplasm] <=> Ammonium [cytosol]. Ammonia reversible transport (periplasm), spontaneous (no gene).
- ATP [cytosol] + H2O [cytosol] + Nickel [cytosol] => ADP [cytosol] + H+ [cytosol] + Phosphate [cytosol] + Nickel [periplasm]. Nickle (Ni+2) ABC transporter (periplasm) (EC 3.6.3.24), encoded by NZ_CABKNR010000013_1_200.
- Nitric oxide [periplasm] <=> Nitric oxide [cytosol]. NO transport (diffusion), spontaneous (no gene).
- O2 [periplasm] <=> O2 [cytosol]. O2 transport via diffusion (periplasm), spontaneous (no gene).
- ATP [cytosol] + H2O [cytosol] + Salmochelin-S4-Fe-III [periplasm] => ADP [cytosol] + H+ [cytosol] + Phosphate [cytosol] + Salmochelin-S4-Fe-III [cytosol]. Salmochelin S4 Fe III transport via ABC system periplasm, encoded by NZ_CABKNR010000011_1_580.
- Reduced FMN + 2 Salmochelin-S4-Fe-III => 2 Fe2+ + FMN + 2 H+ + 2 Salmochelin-S4 in the cytosol. Salmochelin S4 Fe III reduction Fe III unloading, no gene assigned.
- H2O + Salmochelin-S4 => Salmochelin-S2 in the periplasm. Salmochelin s4 hydrolase, no gene assigned.
- Salmochelin-S2 [periplasm] => Salmochelin-S2 [extracellular space]. Salmochelin s2 secretion, no gene assigned.
- H+ [periplasm] + Sulfate [periplasm] => H+ [cytosol] + Sulfate [cytosol]. Sulfate transport in via proton symport (periplasm to cytoplasm), encoded by NZ_CABKNR010000011_1_165.
- ATP [cytosol] + H2O [cytosol] + Sulfate [periplasm] => ADP [cytosol] + H+ [cytosol] + Phosphate [cytosol] + Sulfate [cytosol]. Sulfate transport via ABC system (periplasm) (EC 3.6.3.25), encoded by NZ_CABKNR010000012_1_51 or NZ_CABKNR010000014_1_106 or NZ_CABKNR010000015_1_60.
- ATP [cytosol] + H2O [cytosol] + Thiosulfate [periplasm] => ADP [cytosol] + H+ [cytosol] + Phosphate [cytosol] + Thiosulfate [cytosol]. Thiosulfate transport via ABC system (periplasm) (EC 3.6.3.25), encoded by NZ_CABKNR010000012_1_51 or NZ_CABKNR010000014_1_106 or NZ_CABKNR010000015_1_60.
- ATP [cytosol] + Cadmium [cytosol] + H2O [cytosol] => ADP [cytosol] + H+ [cytosol] + Phosphate [cytosol] + Cadmium [periplasm]. Cadmium (Cd+2) ABC transporter (periplasm) (EC 3.6.3.46), encoded by NZ_CABKNR010000013_1_200.
- Cadmium [periplasm] => Cadmium [cytosol]. Cadmium (+2) transport in via permease (no H+), no gene assigned.
- ATP [cytosol] + H2O [cytosol] + Zinc [cytosol] => ADP [cytosol] + H+ [cytosol] + Phosphate [cytosol] + Zinc [periplasm]. Zinc (Zn+2) ABC transporter, efflux (periplasm) (EC 3.6.3.5), encoded by NZ_CABKNR010000013_1_199 or NZ_CABKNR010000013_1_200.
- ATP [cytosol] + H2O [cytosol] + Zinc [periplasm] => ADP [cytosol] + H+ [cytosol] + Phosphate [cytosol] + Zinc [cytosol]. Zinc (Zn+2) transport via ABC system (periplasm) (EC 3.6.3.5), encoded by NZ_CABKNR010000011_1_229 or (NZ_CABKNR010000016_1_204 and NZ_CABKNR010000016_1_205 and NZ_CABKNR010000016_1_206).